One subsystem of Lactobacillus plantarum strain NL42 (Tjmoutinho/Lactobacillus), a genome-scale metabolic model of Lactiplantibacillus plantarum: 3 reactions and 5 genes.
The model file names no subsystems; reactions are grouped by the subsystem or pathway that their identifiers have in BiGG, VMH, KEGG or MetaCyc, so a group may be only a fragment of its pathway.

- ATP + D-fructose-6-phosphate ⇌ ADP + H+ + D-fructose-1,6-bisphosphate in the cytosol. ATP:D-fructose-6-phosphate 1-phosphotransferase (EC 2.7.1.11), encoded by 1590_._146_._peg_._1622 or (1590_._146_._peg_._1081 or 1590_._146_._peg_._808).
- H2O + D-fructose-1,6-bisphosphate → Phosphate + D-fructose-6-phosphate in the cytosol. D-Fructose-1,6-bisphosphate 1-phosphohydrolase (EC 3.1.3.11), encoded by 1590_._146_._peg_._2215.
- D-fructose-1,6-bisphosphate ⇌ Glycerone-phosphate + Glyceraldehyde3-phosphate in the cytosol. D-fructose-1,6-bisphosphate D-glyceraldehyde-3-phosphate-lyase (glycerone-phosphate-forming) (EC 4.1.2.13), encoded by 1590_._146_._peg_._309.

Genes: 1590_._146_._peg_._1622, 1590_._146_._peg_._1081, 1590_._146_._peg_._808, 1590_._146_._peg_._2215, 1590_._146_._peg_._309

Subsystem: Methane metabolism